One subsystem of Serinicoccus-marinus (paromita98/RECONSTRUCTION-OF-GENOME-SCALE-METABOLIC-MODEL), a genome-scale metabolic model of Serinicoccus marinus: 3 reactions and 4 genes.

reaction | equation | compartment | EC | gene rule | PMID
3-oxoadipate:NAD+ oxidoreductase | H+ + NADH + Maleylacetate -> NAD + 3-Oxoadipate | cytosol | 1.3.1.32 | NZ_CP043808_1_1169361_1170830 or NZ_CP043808_1_118565_117198 or NZ_CP043808_1_1233613_1234986 or NZ_CP043808_1_1243233_1244681 | -
3-oxoadipate:NADP+ oxidoreductase | H+ + NADPH + Maleylacetate -> NADP + 3-Oxoadipate | cytosol | 1.3.1.32 | NZ_CP043808_1_1169361_1170830 or NZ_CP043808_1_118565_117198 or NZ_CP043808_1_1233613_1234986 or NZ_CP043808_1_1243233_1244681 | -
maleylacetate reductase | H+ + NADH + 5-Methylmaleylacetate -> NAD + 2-Methyl-3-oxoadipate | cytosol | 1.3.1.32 | NZ_CP043808_1_1169361_1170830 or NZ_CP043808_1_118565_117198 or NZ_CP043808_1_1233613_1234986 or NZ_CP043808_1_1243233_1244681 | -

Subsystem: 3,5-dichlorocatechol degradation